# Cardiolipin Biosynthesis CL(11:0/13:0/i-16:0/24:0) (SMP0183845)

Organism: Homo sapiens
Category: Metabolite Pathway / Metabolic

## Summary
Cardiolipin (CL) is an important component of the inner mitochondrial membrane where it constitutes about 20% of the total lipid composition. It is essential for the optimal function of numerous enzymes that are involved in mitochondrial energy metabolism (Wikipedia). Cardiolipin biosynthesis occurs mainly in the mitochondria, but there also exists an alternative synthesis route for CDP-diacylglycerol that takes place in the endoplasmic reticulum. This second route may supplement this pathway. All membrane-localized enzymes are coloured dark green in the image. First, dihydroxyacetone phosphate (or glycerone phosphate) from glycolysis is used by the cytosolic enzyme glycerol-3-phosphate dehydrogenase [NAD(+)] to synthesize sn-glycerol 3-phosphate. Second, the mitochondrial outer membrane enzyme glycerol-3-phosphate acyltransferase esterifies an acyl-group to the sn-1 position of sn-glycerol 3-phosphate to form 1-acyl-sn-glycerol 3-phosphate (lysophosphatidic acid or LPA). Third, the enzyme 1-acyl-sn-glycerol-3-phosphate acyltransferase converts LPA into phosphatidic acid (PA or 1,2-diacyl-sn-glycerol 3-phosphate) by esterifying an acyl-group to the sn-2 position of the glycerol backbone. PA is then transferred to the inner mitochondrial membrane to continue cardiolipin synthesis. Fourth, magnesium-dependent phosphatidate cytidylyltransferase catalyzes the conversion of PA into CDP-diacylglycerol. Fifth, CDP-diacylglycerol--glycerol-3-phosphate 3-phosphatidyltransferase synthesizes phosphatidylglycerophosphate (PGP). Sixth, phosphatidylglycerophosphatase and protein-tyrosine phosphatase dephosphorylates PGP to form phosphatidylglycerol (PG). Last, cardiolipin synthase catalyzes the synthesis of cardiolipin by transferring a phosphatidyl group from a second CDP-diacylglycerol to PG. It requires a divalent metal cation cofactor.

## References
PMID 16678169, PMID 21173190, PMID 22409430, PMID 16460752, PMID 24549054, PMID 7772607, PMID 14702039, PMID 17974005